A KEGG organism pathway
Organism: Sphingomonas sp. MS122 (Prokaryotes > Bacteria > Alphaproteobacteria > Sphingomonas)
The steps and any description are KEGG's general ones. This genome's genes are matched to them by orthology.
Only part of this genome's gene assignments is listed here.

Genes:
* ligA (ACO227_12680): DNA ligase (NAD+) [K01972; EC 6.5.1.2]
* polA (ACO227_06785): DNA polymerase I [K02335; EC 2.7.7.7]
* mutY (ACO227_07195): A/G-specific adenine glycosylase [K03575; EC 3.2.2.31]
* ung (ACO227_07990): uracil-DNA glycosylase [K03648; EC 3.2.2.27]
* recJ (ACO227_09465): single-stranded-DNA-specific exonuclease [K07462; EC 3.1.-.-]
* mutM (ACO227_11785): formamidopyrimidine-DNA glycosylase [K10563; EC 3.2.2.23, 4.2.99.18]
* nth (ACO227_08100): endonuclease III [K10773; EC 3.2.2.-, 4.2.99.18]

This pathway is Base excision repair - Sphingomonas sp. MS122.
KEGG pathway spms03410
Class: Genetic Information Processing > Replication and repair
